One subsystem of Path2Models BMID000000142758, a genome-scale metabolic model of Streptococcus salivarius (strain 57.I): 4 reactions and 2 genes.
The model assigns no subsystems; reactions are grouped by the KEGG pathway of their KEGG reaction, so a group may be only a fragment of its pathway. Arrows are two-way because the pipeline did not curate directions.

reaction | equation | compartment | EC | gene rule | PMID
D-glyceraldehyde-3-phosphate aldose-ketose-isomerase | glycerone phosphate ⇌ D-glyceraldehyde 3-phosphate | intracellular | 5.3.1.1 | Ssal_01675 | -
1D-myo-Inositol 3-phosphate phosphohydrolase | H2O + 1D-myo-inositol 3-phosphate(2-) ⇌ myo-inositol + phosphate | intracellular | 3.1.3.25 | Ssal_01099 | -
1D-myo-Inositol 4-phosphate phosphohydrolase | H2O + 1D-myo-inositol 4-phosphate(2-) ⇌ myo-inositol + phosphate | intracellular | 3.1.3.25 | Ssal_01099 | -
1D-myo-Inositol 1-phosphate phosphohydrolase | H2O + 1D-myo-inositol 1-phosphate(2-) ⇌ myo-inositol + phosphate | intracellular | 3.1.3.25 | Ssal_01099 | -

Subsystem: Inositol phosphate metabolism